Homologous recombination - Winogradskyella sp. J14-2
KEGG pathway wij03440
Organism: Winogradskyella sp. J14-2 (Prokaryotes > Bacteria > Bacteroidota > Winogradskyella)
The steps and any description are KEGG's general ones. This genome's genes are matched to them by orthology.
Class: Genetic Information Processing > Replication and repair

Genes
  BWZ20_08755: single-stranded-DNA-specific exonuclease RecJ [K07462; EC 3.1.-.-]
  BWZ20_09925: single-stranded DNA-binding protein [K03111]
  BWZ20_10335: single-stranded DNA-binding protein [K03111]
  BWZ20_13390: DNA recombination protein RecF [K03629]
  BWZ20_10045: DNA repair protein RecO [K03584]
  BWZ20_04675: recombination protein RecR [K06187]
  BWZ20_09565: recombinase RecA [K03553]
  BWZ20_10405: DNA polymerase I [K02335; EC 2.7.7.7]
  BWZ20_10575: Holliday junction branch migration protein RuvA [K03550]
  BWZ20_10560: Holliday junction branch migration DNA helicase RuvB [K03551; EC 5.6.2.4]
  BWZ20_07145: crossover junction endodeoxyribonuclease RuvC [K01159; EC 3.1.21.10]
  BWZ20_14850: ATP-dependent DNA helicase RecG [K03655; EC 5.6.2.4]
  BWZ20_07225: DNA polymerase III subunit alpha [K02337; EC 2.7.7.7]
  BWZ20_00950: DNA polymerase III subunit beta [K02338; EC 2.7.7.7]
  BWZ20_01350: DNA polymerase III subunit gamma/tau [K02343; EC 2.7.7.7]
  BWZ20_02990: DNA polymerase III subunit delta [K02340; EC 2.7.7.7]
  BWZ20_09175: DNA polymerase III subunit delta' [K02341; EC 2.7.7.7]
  BWZ20_03560: exonuclease [K02342; EC 2.7.7.7]
  BWZ20_00660: transposase [K02342; EC 2.7.7.7]
  BWZ20_02370: DNA polymerase III subunit epsilon [K02342; EC 2.7.7.7]
  BWZ20_04655: DNA polymerase III subunit epsilon [K02342; EC 2.7.7.7]
  BWZ20_14275: primosomal protein N' [K04066; EC 5.6.2.4]
